One subsystem of GCF_000016525.1-checkpoint (canc1993/cheshire-gapfilling), a genome-scale metabolic model of an organism or community that the file does not name: 3 reactions and 2 genes.
The model file names no subsystems; reactions are grouped by the subsystem or pathway that their identifiers have in BiGG, VMH, KEGG or MetaCyc, so a group may be only a fragment of its pathway.

- 7,8-Dihydrofolate + NADP+ ⇌ NADPH + Folate in the cytosol. Dihydrofolate reductase, no gene assigned.
- Glycolaldehyde + H2O + NAD+ → Glycolate + 2 H+ + NADH in the cytosol. Glycolaldehyde dehydrogenase (EC 1.2.1.21), encoded by WP_011953908.1.
- Glycine + NAD+ + 5,6,7,8-Tetrahydrofolate → CO2 + 5,10-Methylenetetrahydrofolate + NADH + Ammonium in the cytosol. Glycine Cleavage System (EC 2.1.2.10), encoded by WP_011954015.1.

Subsystem: Folate Metabolism